coenzyme A biosynthesis III (archaea) in an organism or community that the file does not name
Subsystem of filtered-Reactions.tbl (DriesClose/Validation-PaRMMoSaHN), a genome-scale metabolic model of an organism or community that the file does not name. It holds 3 reactions and 1 gene.

- CTP + L-Cysteine + 4-phosphopantothenate → PPi + 2 H+ + CMP + (R)-4'-Phosphopantothenoyl-L-cysteine in the cytosol. (R)-4'-Phosphopantothenate:L-cysteine ligase (EC 6.3.2.5), encoded by EGBHEG_19380.
- H+ + (R)-4'-Phosphopantothenoyl-L-cysteine → CO2 + Phosphopantetheine in the cytosol. N-[(R)-4'-Phosphopantothenoyl]-L-cysteine carboxy-lyase (EC 4.1.1.36), encoded by EGBHEG_19380.
- ATP + L-Cysteine + 4-phosphopantothenate → PPi + 2 H+ + AMP + (R)-4'-Phosphopantothenoyl-L-cysteine in the cytosol. (R)-4'-Phosphopantothenate:L-cysteine ligase (EC 6.3.2.5), encoded by EGBHEG_19380.